Reactions with no subsystem in an organism or community that the file does not name (part 2 of 2)
Subsystem of 2014_05_09_dde_model (marichards/methanococcus), a genome-scale metabolic model of an organism or community that the file does not name. It holds 216 reactions and 98 genes.

- H + 5-methyl-hexanoyl-ACP + Malonyl-acyl-carrierprotein- -> CO2 + ACP + 7-methyl-3-oxo-octanoyl-ACP in the cytosol. 5-methyl-hexanoyl-ACP:malonyl-[acyl-carrier-protein] C-acyltransferase (decarboxylating) (EC 2.3.1.0), encoded by mmp1211.
- H + NADPH + 7-methyl-3-oxo-octanoyl-ACP -> NADP + 7-methyl-3-hydroxy-octanoyl-ACP in the cytosol. 7-methyl-3-oxo-octanoyl-ACP:NADP+ oxidoreductase (EC 1.1.1.0), no gene assigned.
- 7-methyl-3-hydroxy-octanoyl-ACP -> H2O + 7-methyl-trans-oct-2-enoyl-ACP in the cytosol. 7-methyl-3-hydroxy-octanoyl-ACP hydro-lyase (EC 4.2.1.0), no gene assigned.
- H + NADPH + 7-methyl-trans-oct-2-enoyl-ACP -> NADP + 7-methyl-octanoyl-ACP in the cytosol. 7-methyl-trans-oct-2-enoyl-ACP:NADP+ oxidoreductase (A-specific) (EC 1.3.1.0), no gene assigned.
- H + Malonyl-acyl-carrierprotein- + 7-methyl-octanoyl-ACP -> CO2 + ACP + 9-methyl-3-oxo-decanoyl-ACP in the cytosol. 7-methyl-octanoyl-ACP:malonyl-[acyl-carrier-protein] C-acyltransferase (decarboxylating) (EC 2.3.1.0), encoded by mmp1211.
- H + NADPH + 9-methyl-3-oxo-decanoyl-ACP -> NADP + 9-methyl-3-hydroxy-decanoyl-ACP in the cytosol. 9-methyl-3-oxo-decanoyl-ACP:NADP+ oxidoreductase (EC 1.1.1.0), no gene assigned.
- 9-methyl-3-hydroxy-decanoyl-ACP -> H2O + 9-methyl-trans-dec-2-enoyl-ACP in the cytosol. 9-methyl-3-hydroxy-decanoyl-ACP hydro-lyase (EC 4.2.1.0), no gene assigned.
- H + NADPH + 9-methyl-trans-dec-2-enoyl-ACP -> NADP + 9-methyl-decanoyl-ACP in the cytosol. 9-methyl-trans-dec-2-enoyl-ACP:NADP+ oxidoreductase (A-specific) (EC 1.3.1.0), no gene assigned.
- H + Malonyl-acyl-carrierprotein- + 9-methyl-decanoyl-ACP -> CO2 + ACP + 11-methyl-3-oxo-dodecanoyl-ACP in the cytosol. 9-methyl-decanoyl-ACP:malonyl-[acyl-carrier-protein] C-acyltransferase (decarboxylating) (EC 2.3.1.0), encoded by mmp1211.
- H + NADPH + 11-methyl-3-oxo-dodecanoyl-ACP -> NADP + 11-methyl-3-hydroxy-dodecanoyl-ACP in the cytosol. 11-methyl-3-oxo-dodecanoyl-ACP:NADP+ oxidoreductase (EC 1.1.1.0), no gene assigned.
- 11-methyl-3-hydroxy-dodecanoyl-ACP -> H2O + 11-methyl-trans-dodec-2-enoyl-ACP in the cytosol. 11-methyl-3-hydroxy-dodecanoyl-ACP hydro-lyase (EC 4.2.1.0), no gene assigned.
- H + NADPH + 11-methyl-trans-dodec-2-enoyl-ACP -> NADP + 11-methyl-dodecanoyl-ACP in the cytosol. 11-methyl-trans-dodec-2-enoyl-ACP:NADP+ oxidoreductase (A-specific) (EC 1.3.1.0), no gene assigned.
- H + Malonyl-acyl-carrierprotein- + 11-methyl-dodecanoyl-ACP -> CO2 + ACP + 13-methyl-3-oxo-tetra-decanoyl-ACP in the cytosol. 11-methyl-dodecanoyl-ACP:malonyl-[acyl-carrier-protein] C-acyltransferase (decarboxylating) (EC 2.3.1.0), encoded by mmp1211.
- H + NADPH + 13-methyl-3-oxo-tetra-decanoyl-ACP -> NADP + 13-methyl-3-hydroxy-tetra-decanoyl-ACP in the cytosol. 13-methyl-3-oxo-tetra-decanoyl-ACP:NADP+ oxidoreductase (EC 1.1.1.0), no gene assigned.
- 13-methyl-3-hydroxy-tetra-decanoyl-ACP -> H2O + 13-methyl-trans-tetra-dec-2-enoyl-ACP in the cytosol. 13-methyl-3-hydroxy-tetra-decanoyl-ACP hydro-lyase (EC 4.2.1.0), no gene assigned.
- H + NADPH + 13-methyl-trans-tetra-dec-2-enoyl-ACP -> NADP + 13-methyl-tetra-decanoyl-ACP in the cytosol. 13-methyl-trans-tetra-dec-2-enoyl-ACP:NADP+ oxidoreductase (A-specific) (EC 1.3.1.0), no gene assigned.
- H + Malonyl-acyl-carrierprotein- + 13-methyl-tetra-decanoyl-ACP -> CO2 + ACP + 15-methyl-3-oxo-hexa-decanoyl-ACP in the cytosol. 13-methyl-tetra-decanoyl-ACP:malonyl-[acyl-carrier-protein] C-acyltransferase (decarboxylating) (EC 2.3.1.0), encoded by mmp1211.
- H + NADPH + 15-methyl-3-oxo-hexa-decanoyl-ACP -> NADP + 15-methyl-3-hydroxy-hexa-decanoyl-ACP in the cytosol. 15-methyl-3-oxo-hexa-decanoyl-ACP:NADP+ oxidoreductase (EC 1.1.1.0), no gene assigned.
- 15-methyl-3-hydroxy-hexa-decanoyl-ACP -> H2O + 15-methyl-trans-hexa-dec-2-enoyl-ACP in the cytosol. 15-methyl-3-hydroxy-hexa-decanoyl-ACP hydro-lyase (EC 4.2.1.0), no gene assigned.
- H + NADH + 15-methyl-trans-hexa-dec-2-enoyl-ACP -> NAD + 15-methyl-hexa-decanoyl-ACP in the cytosol. 15-methyl-trans-hexa-dec-2-enoyl-ACP:NAD+ oxidoreductase (A-specific) (EC 1.3.1.0), no gene assigned.
- CoA + 15-methyl-hexa-decanoyl-ACP -> Iso C170 CoA C38H64N7O17P3S1 + ACP in the cytosol. 15-methyl-hexa-decanoyl-ACP:[acyl-carrier-protein] transferase (EC 2.3.1.0), no gene assigned.
- ACP + 2-Methylbutyryl-CoA -> CoA + 2-methylbutyryl-ACP in the cytosol. 2-methylbutanoyl-CoA:[acyl-carrier-protein] transferase (EC 2.3.1.0), no gene assigned.
- H + Malonyl-acyl-carrierprotein- + 2-methylbutyryl-ACP -> CO2 + ACP + 4-methyl-3-oxo-hexanoyl-ACP in the cytosol. 4-methyl-3-oxo-hexanoyl-ACP:malonyl-[acyl-carrier-protein] C-acyltransferase (decarboxylating) (EC 2.3.1.0), encoded by mmp1211.
- H + NADPH + 4-methyl-3-oxo-hexanoyl-ACP -> NADP + 4-methyl-3-hydroxy-hexanoyl-ACP in the cytosol. 4-methyl-3-oxo-hexanoyl-ACP:NADP+ oxidoreductase (EC 1.1.1.0), no gene assigned.
- 4-methyl-3-hydroxy-hexanoyl-ACP -> H2O + 4-methyl-trans-hex-2-enoyl-ACP in the cytosol. 4-methyl-3-hydroxy-hexanoyl-ACP hydro-lyase (EC 4.2.1.0), no gene assigned.
- H + NADPH + 4-methyl-trans-hex-2-enoyl-ACP -> NADP + 4-methyl-hexanoyl-ACP in the cytosol. 4-methyl-trans-hex-2-enoyl-ACP:NADP+ oxidoreductase (A-specific) (EC 1.3.1.0), no gene assigned.
- H + Malonyl-acyl-carrierprotein- + 4-methyl-hexanoyl-ACP -> CO2 + ACP + 6-methyl-3-oxo-octanoyl-ACP in the cytosol. 4-methyl-hexanoyl-ACP:malonyl-[acyl-carrier-protein] C-acyltransferase (decarboxylating) (EC 2.3.1.0), encoded by mmp1211.
- H + NADPH + 6-methyl-3-oxo-octanoyl-ACP -> NADP + 6-methyl-3-hydroxy-octanoyl-ACP in the cytosol. 6-methyl-3-oxo-octanoyl-ACP:NADP+ oxidoreductase (EC 1.1.1.0), no gene assigned.
- 6-methyl-3-hydroxy-octanoyl-ACP -> H2O + 6-methyl-trans-oct-2-enoyl-ACP in the cytosol. 6-methyl-3-hydroxy-octanoyl-ACP hydro-lyase (EC 4.2.1.0), no gene assigned.
- H + NADPH + 6-methyl-trans-oct-2-enoyl-ACP -> NADP + 6-methyl-octanoyl-ACP in the cytosol. 6-methyl-trans-oct-2-enoyl-ACP:NADP+ oxidoreductase (A-specific) (EC 1.3.1.0), no gene assigned.
- H + Malonyl-acyl-carrierprotein- + 6-methyl-octanoyl-ACP -> CO2 + ACP + 8-methyl-3-oxo-decanoyl-ACP in the cytosol. 6-methyl-octanoyl-ACP:malonyl-[acyl-carrier-protein] C-acyltransferase (decarboxylating) (EC 2.3.1.0), encoded by mmp1211.
- H + NADPH + 8-methyl-3-oxo-decanoyl-ACP -> NADP + 8-methyl-3-hydroxy-decanoyl-ACP in the cytosol. 8-methyl-3-oxo-decanoyl-ACP:NADP+ oxidoreductase (EC 1.1.1.0), no gene assigned.
- 8-methyl-3-hydroxy-decanoyl-ACP -> H2O + 8-methyl-trans-dec-2-enoyl-ACP in the cytosol. 8-methyl-3-hydroxy-decanoyl-ACP hydro-lyase (EC 4.2.1.0), no gene assigned.
- H + NADPH + 8-methyl-trans-dec-2-enoyl-ACP -> NADP + 8-methyl-decanoyl-ACP in the cytosol. 8-methyl-trans-dec-2-enoyl-ACP:NADP+ oxidoreductase (A-specific) (EC 1.3.1.0), no gene assigned.
- H + Malonyl-acyl-carrierprotein- + 8-methyl-decanoyl-ACP -> CO2 + ACP + 10-methyl-3-oxo-dodecanoyl-ACP in the cytosol. 8-methyl-decanoyl-ACP:malonyl-[acyl-carrier-protein] C-acyltransferase (decarboxylating) (EC 2.3.1.0), encoded by mmp1211.
- H + NADPH + 10-methyl-3-oxo-dodecanoyl-ACP -> NADP + 10-methyl-3-hydroxy-dodecanoyl-ACP in the cytosol. 10-methyl-3-oxo-dodecanoyl-ACP:NADP+ oxidoreductase (EC 1.1.1.0), no gene assigned.
- 10-methyl-3-hydroxy-dodecanoyl-ACP -> H2O + 10-methyl-trans-dodec-2-enoyl-ACP in the cytosol. 10-methyl-3-hydroxy-dodecanoyl-ACP hydro-lyase (EC 4.2.1.0), no gene assigned.
- H + NADPH + 10-methyl-trans-dodec-2-enoyl-ACP -> NADP + 10-methyl-dodecanoyl-ACP in the cytosol. 10-methyl-trans-dodec-2-enoyl-ACP:NADP+ oxidoreductase (A-specific) (EC 1.3.1.0), no gene assigned.
- H + Malonyl-acyl-carrierprotein- + 10-methyl-dodecanoyl-ACP -> CO2 + ACP + 12-methyl-3-oxo-tetra-decanoyl-ACP in the cytosol. 10-methyl-dodecanoyl-ACP:malonyl-[acyl-carrier-protein] C-acyltransferase (decarboxylating) (EC 2.3.1.0), encoded by mmp1211.
- H + NADPH + 12-methyl-3-oxo-tetra-decanoyl-ACP -> NADP + 12-methyl-3-hydroxy-tetra-decanoyl-ACP in the cytosol. 12-methyl-3-oxo-tetra-decanoyl-ACP:NADP+ oxidoreductase (EC 1.1.1.0), no gene assigned.
- 12-methyl-3-hydroxy-tetra-decanoyl-ACP -> H2O + 12-methyl-trans-tetra-dec-2-enoyl-ACP in the cytosol. 12-methyl-3-hydroxy-tetra-decanoyl-ACP hydro-lyase (EC 4.2.1.0), no gene assigned.
- H + NADPH + 12-methyl-trans-tetra-dec-2-enoyl-ACP -> NADP + 12-methyl-tetra-decanoyl-ACP in the cytosol. 12-methyl-trans-tetra-dec-2-enoyl-ACP:NADP+ oxidoreductase (A-specific) (EC 1.3.1.0), no gene assigned.
- H + Malonyl-acyl-carrierprotein- + 12-methyl-tetra-decanoyl-ACP -> CO2 + ACP + 14-methyl-3-oxo-hexa-decanoyl-ACP in the cytosol. 12-methyl-tetra-decanoyl-ACP:malonyl-[acyl-carrier-protein] C-acyltransferase (decarboxylating) (EC 2.3.1.0), encoded by mmp1211.
- H + NADPH + 14-methyl-3-oxo-hexa-decanoyl-ACP -> NADP + 14-methyl-3-hydroxy-hexa-decanoyl-ACP in the cytosol. 14-methyl-3-oxo-hexa-decanoyl-ACP:NADP+ oxidoreductase (EC 1.1.1.0), no gene assigned.
- 14-methyl-3-hydroxy-hexa-decanoyl-ACP -> H2O + 14-methyl-trans-hexa-dec-2-enoyl-ACP in the cytosol. 14-methyl-3-hydroxy-hexa-decanoyl-ACP hydro-lyase (EC 4.2.1.0), no gene assigned.
- H + NADH + 14-methyl-trans-hexa-dec-2-enoyl-ACP -> NAD + 14-methyl-hexa-decanoyl-ACP in the cytosol. 14-methyl-trans-hexa-dec-2-enoyl-ACP:NAD+ oxidoreductase (A-specific) (EC 1.3.1.0), no gene assigned.
- CoA + 14-methyl-hexa-decanoyl-ACP -> Anteiso C170 CoA C38H64N7O17P3S1 + ACP in the cytosol. 14-methyl-hexa-decanoyl-ACP:[acyl-carrier-protein] transferase (EC 2.3.1.0), no gene assigned.
- Myristoyl-CoA + ACP -> CoA + Myristoyl-ACP in the cytosol. tetradecanoyl-ACP:[acyl-carrier-protein] transferase, no gene assigned.
- ACP + Isovaleryl-CoA -> CoA + isovaleryl-ACP in the cytosol. 3-methylbutanoyl-CoA:[acyl-carrier-protein] transferase (EC 2.3.1.0), no gene assigned.
- H + Malonyl-acyl-carrierprotein- + isovaleryl-ACP -> CO2 + ACP + 5-methyl-3-oxo-hexanoyl-ACP in the cytosol. 3-methylbutanoyl-ACP:malonyl-[acyl-carrier-protein] C-acyltransferase (decarboxylating) (EC 2.3.1.0), encoded by mmp1211.
- H + NADPH + 5-methyl-3-oxo-hexanoyl-ACP -> NADP + 5-methyl-3-hydroxy-hexanoyl-ACP in the cytosol. 5-methyl-3-oxo-hexanoyl-ACP:NADP+ oxidoreductase (EC 1.1.1.0), no gene assigned.
- 5-methyl-3-hydroxy-hexanoyl-ACP -> H2O + 5-methyl-trans-hex-2-enoyl-ACP in the cytosol. 5-methyl-3-hydroxy-hexanoyl-ACP hydro-lyase (EC 4.2.1.0), no gene assigned.
- H + NADPH + 5-methyl-trans-hex-2-enoyl-ACP -> NADP + 5-methyl-hexanoyl-ACP in the cytosol. 5-methyl-trans-hex-2-enoyl-ACP:NADP+ oxidoreductase (A-specific) (EC 1.3.1.0), no gene assigned.
- 24 UDP-N-acetylglucosamine + Anteisopentadecanoyllipoteichoic_acid_n=24__linked__unsubstituted <-> 24 UDP + Anteisopentadecanoyllipoteichoic_acid_n=24__linked__N-acetyl-D-glucosamine in the cytosol. anteisopentadecanoyl-lipoteichoic acid synthesis (n=24), linked, N-acetylglucosamine substituted (EC 2.7.8.-), encoded by mmp1423.
- CTP + 1_2-dianteisopentadecanoyl-sn-glycerol_3-phosphate <-> CDP-1_2-dianteisopentadecanoylglycerol + PPi in the cytosol. anteisopentadecanoyl-phosphatidate cytidylyltransferase (EC 2.7.7.41), encoded by mmp1698.
- L-Serine + CDP-1_2-dianteisopentadecanoylglycerol -> H + Dianteisopentadecanoylphosphatidylserine + CMP in the cytosol. anteisopentadecanoyl-CDPdiacylglycerol-serine O-phosphatidyltransferase (EC 2.7.8.8), encoded by mmp1171.
- CTP + 1_2-dihexadec-9-enoyl-sn-glycerol_3-phosphate <-> PPi + CDP-1_2-dihexadec-9-enoylglycerol in the cytosol. CDP-diacylglycerol synthetase (n-C16:1) (EC 2.7.7.41), encoded by mmp1698.
- L-Serine + CDP-1_2-dihexadec-9-enoylglycerol -> H + CMP + phosphatidylserine_dihexadec-9-enoyl in the cytosol. Phosphatidylserine syntase (n-C16:1) (EC 2.7.8.8), encoded by mmp1171.
- H + CoA + ATP + hexadecenoate -> PPi + AMP + Hexadecenoyl-CoA in the cytosol. fatty-acid--CoA ligase (hexadecenoate), peroxisomal, encoded by mmp0566.
- 24 UDP-N-acetylglucosamine + Isopentadecanoyllipoteichoic_acid_n=24__linked__unsubstituted <-> 24 UDP + Isopentadecanoyllipoteichoic_acid_n=24__linked__N-acetyl-D-glucosamine in the cytosol. isopentadecanoyl-lipoteichoic acid synthesis (n=24), linked, N-acetylglucosamine substituted (EC 2.7.8.-), encoded by mmp1423.
- H2O + 5-Hydroxyisourate -> CO2 + R-Allantoin in the cytosol. rxn04132, no gene assigned.
- H2O + 5-Hydroxyisourate -> CO2 + Allantoin in the cytosol. rxn04133, no gene assigned.
- H + AMP + Triphosphate -> ADP + PPi in the cytosol. adenylate kinase (Inorganic triphosphate), no gene assigned.
- O2 + Taurine + FMNH2 -> Sulfite + H2O + Aminoacetaldehyde + FMN in the cytosol. FMN-dependent monooxygenase (taurine) (EC 1.14.14.5), encoded by mmp0058.
- H2O + NAD + Aminoacetaldehyde -> 2 H + NADH + Glycine in the cytosol. aldehyde dehydrogenase (aminoacetaldehyde, NAD), encoded by mmp1487.
- FMN + (2R,3S,4R,5R)-2,3,4,5,6-pentahydroxyhexanal -> Riboflavin + Glucose-1-phosphate in the cytosol. D-Glucose-1-phosphate:riboflavin 5'-phosphotransferase (EC 2.7.1.42), no gene assigned.
- ATP + heptosyl-heptosyl-kdo2-lipidA -> ADP + phospho-heptosyl-heptosyl-kdo2-lipidA in the cytosol. LPS heptose kinase I (LPS core synthesis), no gene assigned.
- ADP-L-glycero-D-manno-heptose + phospho-heptosyl-heptosyl-kdo2-lipidA -> ADP + heptosyl-phospho-heptosyl-heptosyl-kdo2-lipidA in the cytosol. heptosyltransferase III (LPS core synthesis), no gene assigned.
- ATP + heptosyl-phospho-heptosyl-heptosyl-kdo2-lipidA -> ADP + phospho-heptosyl-phospho-heptosyl-heptosyl-kdo2-lipidA in the cytosol. LPS heptose kinase II (LPS core synthesis), no gene assigned.
- CMP-KDO + phospho-heptosyl-phospho-heptosyl-heptosyl-kdo2-lipidA -> CMP + kdo-phospho-heptosyl-phospho-heptosyl-heptosyl-kdo2-lipidA in the cytosol. 3-deoxy-D-manno-octulosonic acid transferase III (LPS core biosynthesis), no gene assigned.
- dTDP-rhamnose + kdo-phospho-heptosyl-phospho-heptosyl-heptosyl-kdo2-lipidA -> dTDP + inner_core_oligosaccharide_lipid_A in the cytosol. rhamnosyltransferase I (LPS core biosynthesis), no gene assigned.
- UDP-glucose + inner_core_oligosaccharide_lipid_A -> UDP + glucosyl-inner_core_oligosaccharide_lipid_A in the cytosol. glucosyltransferase I (LPS core synthesis), encoded by mmp1293.
- UDP-glucose + glucosyl-inner_core_oligosaccharide_lipid_A -> UDP + galactosyl-glucosyl-inner_core_oligosaccharide_lipid_A in the cytosol. galactosyltransferase I (LPS core synthesis), no gene assigned.
- UDP-glucose + galactosyl-glucosyl-inner_core_oligosaccharide_lipid_A -> UDP + glucosyl-galactosyl-glucosyl-inner_core_oligosaccharide_lipid_A in the cytosol. glucosyltransferase II (LPS core synthesis), no gene assigned.
- UDP-glucose + glucosyl-galactosyl-glucosyl-inner_core_oligosaccharide_lipid_A -> UDP + glucosyl-glucosyl-galactosyl-glucosyl-inner_core_oligosaccharide_lipid_A in the cytosol. glucosyltransferase III (LPS core synthesis), no gene assigned.
- ADP-L-glycero-D-manno-heptose + glucosyl-glucosyl-galactosyl-glucosyl-inner_core_oligosaccharide_lipid_A -> ADP + core_oligosaccharide_lipid_A in the cytosol. heptosyltransferase IV (LPS core synthesis), encoded by mmp0356.
- dATP + GMP -> dADP + GDP in the cytosol. guanylate kinase (GMP:dATP), no gene assigned.
- O2 + 2-Octaprenyl-6-methoxyphenol -> H2O + 2-Octaprenyl-6-methoxy-1_4-benzoquinone in the cytosol. 2-octaprenyl-6-methoxyphenol hydroxylase, no gene assigned.
- Undecaprenyl-diphospho-N-acetylmuramoyl-N-acetylglucosamine-L-ala-D-glu-meso-2-6-diaminopimeloyl-D-ala-D-ala + Peptidoglycan_polymer_n-1_subunits -> Bactoprenyl_diphosphate + Peptidoglycan_polymer_n_subunits in the cytosol. Peptidoglycan subunit synthesis, no gene assigned.
- H2O + Adenosine_3-5-bisphosphate -> H + Phosphate + AMP in the cytosol. Adenosine 3',5'-bisphosphate 3'(2')-phosphohydrolase (EC 3.1.3.7), no gene assigned.
- O2 + 2 2-Octaprenylphenol -> 2 2-Octaprenyl-6-hydroxyphenol in the cytosol. 2-octaprenylphenol hydroxylase, no gene assigned.
- 3 H2O + 2 NAD + 2_3-diketo5-methylthio-1-phosphopentane -> 5 H + Phosphate + Formate + 2 NADH + 4-methylthio_2-oxobutyrate in the cytosol. 2,3-diketo-5-methylthio-1-phosphopentane degradation reaction, no gene assigned.
- Isopentenyldiphosphate + pendp -> PPi + all-trans-Hexaprenyl_diphosphate in the cytosol. PPTT (EC 2.5.1.-, 2.5.1.33), encoded by mmp0045.
- Isopentenyldiphosphate + all-trans-Hexaprenyl_diphosphate <-> PPi + all-trans-Heptaprenyl_diphosphate in the cytosol. trans-hexaprenyltranstransferase (EC 2.5.1.-, 2.5.1.30), encoded by mmp0045.
- Isopentenyldiphosphate + all-trans-Heptaprenyl_diphosphate -> PPi + Farnesylfarnesylgeraniol in the cytosol. rxn12008 (EC 2.5.1.-), encoded by mmp0045.
- Reduced thioredoxin + APS -> Oxidized thioredoxin + Sulfite + AMP in the cytosol. APSPTi (EC 1.8.4.10), encoded by mmp1681.
- ADP + (2R,3S,4R,5R)-2,3,4,5,6-pentahydroxyhexanal <-> D-glucose-6-phosphate + AMP in the cytosol. ADP_glucokinase, encoded by mmp1296.
- D-glucose-6-phosphate <-> D-fructose-6-phosphate in the cytosol. D-Glucose-6-phosphate ketol-isomerase (EC 5.3.1.9), encoded by mmp1295.
- Citrate -> H2O + cis-Aconitate in the cytosol. Aconitase, encoded by mmp1480.
- H2O + cis-Aconitate -> D-threo-Isocitrate in the cytosol. Aconitase_II, encoded by mmp1480.
- NADP + D-threo-Isocitrate -> CO2 + NADPH + 2-oxoglutarate in the cytosol. Isocitrate_dehydrogenase, encoded by mmp0880.
- H2O + 2R-Phosphosulfolactate -> H + Phosphate + (R)-sulfolactate in the cytosol. 2_Phosphosulfolactate_phosphohydrolase, encoded by mmp0161.
- Citramalate -> H2O + Citraconate in the cytosol. Isopropylmalate_isomerase_I, encoded by mmp1149.
- H2O + Citraconate -> beta-methyl-D-malate in the cytosol. Isopropylmalate_isomerase_II, encoded by mmp1480.
- NAD + beta-methyl-D-malate -> CO2 + NADH + 2-Oxobutyrate in the cytosol. Methylmalate_dehydrogenase, encoded by mmp0539.
- Fumarate + Menaquinol_8 <-> Succinate + Menaquinone_8 in the cytosol. fumarate reductase (EC 1.3.99.1), encoded by (mmp1277 and mmp1067) or mmp1277.
- Menaquinone_8 + S-Dihydroorotate -> Menaquinol_8 + Orotate in the cytosol. dihydroorotic acid (menaquinone-8) (EC 1.3.3.1), encoded by mmp0439 and mmp0919.
- Fumarate + 2-Demethylmenaquinol_8 <-> Succinate + 2-Demethylmenaquinone_8 in the cytosol. fumarate reductase (EC 1.3.99.1), encoded by (mmp1277 and mmp1067) or mmp1277.
- S-Adenosyl-L-methionine + 2-Demethylmenaquinone_8 -> H + Menaquinone_8 + S-Adenosyl-homocysteine in the cytosol. S-adenosylmethione:2-demethylmenaquinone methyltransferase, encoded by mmp0497.
- S-Adenosyl-L-methionine + Cobalt-precorrin_2 <-> H + S-Adenosyl-homocysteine + Cobalt-precorrin_3 in the cytosol. S-adenosyl-L-methionine:cobalt-factor-II C20-methyltransferase (EC 2.1.1.151), encoded by mmp0319.
- H + S-Adenosyl-homocysteine + Menaquinone_7 -> S-Adenosyl-L-methionine + 2dmmq7 in the cytosol. S-adenosylmethione:2-demthylmenaquinone methyltransferase (menaquinone 7), no gene assigned.
- CO2 + NADH + PPi + 2dmmq7 -> NAD + all-trans-Heptaprenyl_diphosphate + 1-4-Dihydroxy-2-naphthoate in the cytosol. DHNAOT7, no gene assigned.
- CoA + 1-4-Dihydroxy-2-naphthoate -> Succinylbenzoyl-CoA in the cytosol. O-Succinylbenzoyl-CoA 1,4-dihydroxy-2-naphthoate-lyase (EC 4.1.3.36), no gene assigned.
- S-Adenosyl-L-methionine + Dethiobiotin + S -> H + L-Methionine + 5'-Deoxyadenosine + BIOT in the cytosol. Biotin synthase (EC 2.8.1.6), encoded by mmp1238.
- Tetrahydropteroyltri-L-glutamate + S-Adenosyl-L-methionine -> H + 5-Methyltetrahydropteroyltri-L-glutamate + S-Adenosyl-homocysteine in the cytosol. Methyltransferase (EC 2.1.1.-), encoded by mmp0401.
- H2O + 2-Demethylmenaquinone_8 + CH33N -> H + 2-Demethylmenaquinol_8 + CH33NO in the cytosol. Trimethylamine N-oxide reductase (demethylmenaquinol 8), encoded by mmp1502.
- 3 Succinate + Protoporphyrin -> 3 Fumarate + ProtoporphyrinogenIX in the cytosol. protoporphyrinogen oxidase (anaerobic) (EC 1.3.3.4), no gene assigned.